One subsystem of AGORA2 Mobiluncus mulieris 28 1, a genome-scale metabolic model of Mobiluncus mulieris 28 1, version 2.01: 4 reactions and 4 genes.
Reactions are grouped by the subsystem they have in other AGORA2 strains.

- Adenine + 5-Phospho-alpha-D-ribose 1-diphosphate => AMP + Diphosphate in the cytoplasm. Adenine Phosphoribosyltransferase (EC 2.4.2.7, 2.4.2.8), encoded by HMPREF0578_RS06615.
- Guanine + 5-Phospho-alpha-D-ribose 1-diphosphate => GMP + Diphosphate in the cytoplasm. Guanine Phosphoribosyltransferase (EC 2.4.2.22, 2.4.2.7, 2.4.2.8), encoded by HMPREF0578_RS04475.
- Hypoxanthine + 5-Phospho-alpha-D-ribose 1-diphosphate => IMP + Diphosphate in the cytoplasm. Hypoxanthine Phosphoribosyltransferase (Hypoxanthine) (EC 2.4.2.8), encoded by HMPREF0578_RS04475.
- 5-Phospho-alpha-D-ribose 1-diphosphate + uracil => Diphosphate + UMP in the cytoplasm. uracil phosphoribosyltransferase (EC 2.4.2.9), encoded by HMPREF0578_RS06740 and (HMPREF0578_RS06740 or HMPREF0578_RS00530).

Genes: HMPREF0578_RS06615, HMPREF0578_RS04475, HMPREF0578_RS06740, HMPREF0578_RS00530

Subsystem: Nucleotide salvage pathway